One subsystem of reduced_model_S29 (LewisLabUCSD/iCHO3K), a genome-scale metabolic model of an organism or community that the file does not name: 17 reactions and 18 genes.

- 2-oxoglutarate + 3-sulfino-l-alanine -> l-glutamate(1-) + 3-sulfinopyruvate in the cytosol. 3-sulfino-alanine transaminase (irreversible) (EC 2.6.1.1), encoded by Got1.
- h2o + 3-sulfinopyruvate -> H+ + pyruvate + sulfite in the cytosol. 3-sulfinopyruvate hydrolase (spotaneous reaction) (EC 3.13.1), no gene assigned.
- h2o [cytosol] + sulfite [cytosol] + 2 ferricytochrome c [mitochondrion] -> 2 H+ [cytosol] + 2 ferrocytochrome c [mitochondrion] + sulfate [cytosol]. sulfite oxidase (EC 1.8.2.1), encoded by Suox.
- 2-oxoglutarate + l-cysteine <-> l-glutamate(1-) + mercaptopyruvate in the cytosol. cysteine transaminase (EC 2.6.1.1, 2.6.1.3), encoded by Got1.
- 2-oxoglutarate + l-cysteate <-> l-glutamate(1-) + 3-sulfopyruvate in the cytosol. L-Cysteate:2-oxoglutarate aminotransferase (EC 2.6.1.1), encoded by Got1.
- NAD+ + (s)-3-sulfonatolactate(2-) <-> H+ + NADH + 3-sulfopyruvate in the cytosol. L-sulfolactate dehydrogenase (NAD+) (EC 1.1.1.310), encoded by Mdh1 or Mdh1b.
- mercaptopyruvate + hydrogen cyanide -> H+ + pyruvate + thiocyanate in the cytosol. 3-mercaptopyruvate sulfurtransferase (EC 2.8.1.2), encoded by Mpst.
- 2-oxoglutarate + 3-sulfino-l-alanine -> l-glutamate(1-) + 3-sulfinopyruvate in the mitochondrion. 3-sulfino-alanine transaminase (irreversible), mitochondrial (EC 2.6.1.1), encoded by Got2.
- h2o + 3-sulfinopyruvate -> pyruvate + H+ + sulfite in the mitochondrion. 3-sulfinopyruvate hydrolase (spotaneous reaction), mitochondrial (EC 3.13.1), no gene assigned.
- sulfite + 3-mercaptopyruvate -> pyruvate + thiosulfate in the mitochondrion. 3-Mercaptopyruvate:Cyanide Sulfurtransferase, encoded by Mpst or Tst.
- 2-oxoglutarate + l-cysteine <-> l-glutamate(1-) + 3-mercaptopyruvate in the mitochondrion. cysteine transaminase (mitochondrial) (EC 2.6.1.1, 2.6.1.3), encoded by Got2.
- h2o + s-adenosyl-l-homocysteine <-> l-homocysteine + adenosine in the cytosol. adenosylhomocysteinase, encoded by Ahcy or Ahcyl1 or Ahcyl2.
- l-homocysteine + 5-methyltetrahydrofolate -> H+ + l-methionine + 5,6,7,8-tetrahydrofolate in the cytosol. methionine synthase (EC 2.1.1.13), encoded by Mtr.
- atp c10h12n5o13p3 + h2o + l-methionine -> diphosphate + s-adenosyl-l-methionine + phosphate in the cytosol. methionine adenosyltransferase (EC 2.5.1.6), encoded by Mat1a or (Mat2b and Mat2a).
- o2 + 1,2-dihydroxy-5-(methylthio)pent-1-en-3-one <-> formate + 4-methylthio-2-oxobutanoate in the cytosol. GAUGE-R07364, encoded by LOC100754671 or Adi1.
- NADP+ + 2 l-cysteine <-> H+ + NADPH + l-cystine in the cytosol. NADPH:CoA-glutathione oxidoreductase EC:1.8.1.9 (EC 1.8.1.10), encoded by Txnrd1 or Txnrd2.
- (s)-3-sulfonatolactate(2-) [cytosol] -> (s)-3-sulfonatolactate(2-) [extracellular space]. L-sulfolactate transport (cytosol to extracellular), no gene assigned.

Subsystem: METHIONINE AND CYSTEINE METABOLISM